Pathway: Sulfur cycle - Aquipluma nitroreducens
KEGG pathway anf01320
Organism: Aquipluma nitroreducens (Prokaryotes > Bacteria > Bacteroidota > Aquipluma)
Derived from the reference map by orthology, which does not show that the pathway is active here.
Class: Pathway map

Assimilatory sulfate reduction, sulfate => H2S (module M00176, complete in this genome):
1. Sulfate => Adenylyl sulfate. ATP + Sulfate <=> Diphosphate + Adenylyl sulfate (R00529, EC 2.7.7.4). Catalysed by bifunctional enzyme CysN/CysC: AQPE_0486; sulfate adenylyltransferase subunit 2: AQPE_0485.
2. Adenylyl sulfate => 3'-Phosphoadenylyl sulfate. ATP + Adenylyl sulfate <=> ADP + 3'-Phosphoadenylyl sulfate (R00509, EC 2.7.1.25). Catalysed by bifunctional enzyme CysN/CysC: AQPE_0486.
3. 3'-Phosphoadenylyl sulfate => Sulfite. Thioredoxin + 3'-Phosphoadenylyl sulfate <=> Thioredoxin disulfide + Sulfite + Adenosine 3',5'-bisphosphate (R02021, EC 1.8.4.8). Catalysed by phosphoadenosine phosphosulfate reductase: AQPE_0901.
4. Sulfite => Hydrogen sulfide. Hydrogen sulfide + 3 NADP+ + 3 H2O <=> Sulfite + 3 NADPH + 3 H+ (R00858, EC 1.8.1.2). Catalysed by sulfite reductase (NADPH) flavoprotein alpha-component: AQPE_0019, AQPE_4468; sulfite reductase (NADPH) hemoprotein beta-component: AQPE_0018.

Further reactions:
Hydrogen sulfide => L-Cysteine. O-Acetyl-L-serine + Hydrogen sulfide <=> L-Cysteine + Acetate (R00897, EC 2.5.1.47). Catalysed by cysteine synthase: AQPE_4054, AQPE_4055, AQPE_4162, AQPE_4408.

Modules complete in this genome:
Cysteine biosynthesis, serine => cysteine (M00021)
Assimilatory sulfate reduction, sulfate => H2S (M00176)
